Vitamin B6 metabolism - Alteromonas sp. RKMC-009
KEGG pathway alr00750
Organism: Alteromonas sp. RKMC-009 (Prokaryotes > Bacteria > other Gammaproteobacteria > Alteromonas)
Projected from a reference pathway through KEGG orthologs, so not all of it need apply to this organism.
Class: Metabolism > Metabolism of cofactors and vitamins

Pyridoxal phosphate biosynthesis, erythrose-4P => pyridoxal-P (module M00124, complete in this genome)
1. D-Erythrose 4-phosphate <=> 4-Phospho-D-erythronate. D-Erythrose 4-phosphate + NAD+ + H2O <=> 4-Phospho-D-erythronate + NADH + H+ (R01825, EC 1.2.1.72). Catalysed by D-erythrose 4-phosphate dehydrogenase: DS731_04670.
2. 4-Phospho-D-erythronate <=> 2-Oxo-3-hydroxy-4-phosphobutanoate. 4-Phospho-D-erythronate + NAD+ <=> 2-Oxo-3-hydroxy-4-phosphobutanoate + NADH + H+ (R04210, EC 1.1.1.290). Catalysed by erythronate-4-phosphate dehydrogenase: DS731_13605.
3. 2-Oxo-3-hydroxy-4-phosphobutanoate <=> O-Phospho-4-hydroxy-L-threonine. O-Phospho-4-hydroxy-L-threonine + 2-Oxoglutarate <=> 2-Oxo-3-hydroxy-4-phosphobutanoate + L-Glutamate (R05085, EC 2.6.1.52). Catalysed by phosphoserine aminotransferase: serC (DS731_11415).
4. O-Phospho-4-hydroxy-L-threonine => 2-Amino-3-oxo-4-phosphonooxybutyrate. O-Phospho-4-hydroxy-L-threonine + NAD+ <=> 2-Amino-3-oxo-4-phosphonooxybutyrate + NADH + H+ (R05681, EC 1.1.1.262). Catalysed by 4-hydroxythreonine-4-phosphate dehydrogenase: pdxA (DS731_04230).
5. 2-Amino-3-oxo-4-phosphonooxybutyrate => 3-Amino-2-oxopropyl phosphate. 2-Amino-3-oxo-4-phosphonooxybutyrate <=> 3-Amino-2-oxopropyl phosphate + CO2 (R07406, EC 1.1.1.262). Catalysed by 4-hydroxythreonine-4-phosphate dehydrogenase: pdxA.
6. 3-Amino-2-oxopropyl phosphate => Pyridoxine phosphate. 3-Amino-2-oxopropyl phosphate + 1-Deoxy-D-xylulose 5-phosphate <=> Pyridoxine phosphate + Orthophosphate + 2 H2O (R05838, EC 2.6.99.2). Catalysed by pyridoxine 5-phosphate synthase: pdxJ (DS731_04285).
7. Pyridoxine phosphate => Pyridoxal phosphate. Pyridoxine phosphate + Oxygen <=> Hydrogen peroxide + Pyridoxal phosphate (R00278, EC 1.4.3.5). Catalysed by pyridoxamine 5'-phosphate oxidase: DS731_11855, pdxH (DS731_14220).

Further reactions
- O-Phospho-4-hydroxy-L-threonine => 4-Hydroxy-L-threonine. O-Phospho-4-hydroxy-L-threonine + H2O <=> 4-Hydroxy-L-threonine + Orthophosphate (R05086, EC 4.2.3.1). Catalysed by threonine synthase: thrC (DS731_15905).
- Pyridoxine <=> Pyridoxal. Pyridoxine + Oxygen <=> Pyridoxal + Hydrogen peroxide (R01711, EC 1.4.3.5). Catalysed by pyridoxamine 5'-phosphate oxidase: DS731_11855, pdxH.
- Pyridoxamine phosphate => Pyridoxal phosphate. Pyridoxamine phosphate + H2O + Oxygen <=> Pyridoxal phosphate + Ammonia + Hydrogen peroxide (R00277, EC 1.4.3.5). Catalysed by pyridoxamine 5'-phosphate oxidase: DS731_11855, pdxH.
- Pyridoxamine <=> Pyridoxal. Pyridoxamine + H2O + Oxygen <=> Pyridoxal + Ammonia + Hydrogen peroxide (R01710, EC 1.4.3.5). Catalysed by pyridoxamine 5'-phosphate oxidase: DS731_11855, pdxH.

Modules complete in this genome
- Pyridoxal phosphate biosynthesis, erythrose-4P => pyridoxal-P (M00124)
